Metabolism of other amino acids: Glutathione metabolism in an organism or community that the file does not name
Subsystem of iRJ1321_auto (pwendering/respiration_modelling), a genome-scale metabolic model of an organism or community that the file does not name. It holds 8 reactions and 12 genes.

1. 5-oxoprolinase (atp-hydrolysing), EC 3.5.2.9
   2 H2O + Adenosine 5-triphosphate + 5-Oxoproline → L-Glutamate + H+ + Adenosine 5-diphosphate + Orthophosphate  (cytoplasm)
   Genes: Naga_100002g98

2. glutamate---cysteine ligase, EC 6.3.2.2
   L-Glutamate + Adenosine 5-triphosphate + L-Cysteine → H+ + Adenosine 5-diphosphate + Orthophosphate + gamma-L-Glutamyl-L-cysteine  (chloroplast)
   Genes: (Naga_103405g1) or (Naga_101017g1) or (Naga_101376g2)

3. glutathione synthase, EC 6.3.2.3
   Adenosine 5-triphosphate + Glycine + gamma-L-Glutamyl-L-cysteine → H+ + Adenosine 5-diphosphate + Orthophosphate + Reduced Glutathione  (chloroplast)
   Genes: (Naga_100070g27) or (Naga_100038g10)

4. glutathione-disulfide reductase, EC 1.8.1.7
   H+ + Reduced nicotinamide adenine dinucleotide phosphate + Oxidised Glutathione → NADP+ + 2 Reduced Glutathione  (chloroplast)
   Genes: (Naga_100338g3) or (Naga_100042g7)

5. glutathione peroxidase, EC 1.11.1.9
   Hydrogen peroxide + 2 Reduced Glutathione ⇌ 2 H2O + Oxidised Glutathione  (cytoplasm)
   Genes: (Naga_100027g13) or (Naga_100273g3) or (Naga_100005g85) or (Naga_100024g56)

6. glutathione-disulfide reductase, EC 1.8.1.7
   H+ + Reduced nicotinamide adenine dinucleotide phosphate + Oxidised Glutathione → NADP+ + 2 Reduced Glutathione  (cytoplasm)
   Genes: (Naga_100338g3) or (Naga_100042g7)

7. glutathione peroxidase, EC 1.11.1.9
   Hydrogen peroxide + 2 Reduced Glutathione ⇌ 2 H2O + Oxidised Glutathione  (mitochondrion)
   Genes: (Naga_100027g13) or (Naga_100273g3) or (Naga_100005g85) or (Naga_100024g56)

8. glutathione-disulfide reductase, EC 1.8.1.7
   H+ + Reduced nicotinamide adenine dinucleotide phosphate + Oxidised Glutathione → NADP+ + 2 Reduced Glutathione  (mitochondrion)
   Genes: (Naga_100338g3) or (Naga_100042g7)